Cell wall biosynthesis in Campylobacter jejuni subsp doylei 269 97
Subsystem of AGORA2 Campylobacter jejuni subsp doylei 269 97, a genome-scale metabolic model of Campylobacter jejuni subsp doylei 269 97, version 2.01. It holds 25 reactions and 35 genes.

reaction | equation | compartment | EC | gene rule | PMID
R07384 | CMP + 2 H+ + Plasmenylethanolamine <-> 1-Alkenyl-2-acylglycerol + CDP-ethanolamine(1-) | cytosol | - | WP_041176670.1 or WP_011990570.1 or JJD26997_RS00225 or JJD26997_RS07030 | -
Ethanolamine ammonia-lyase | Ethanolamine -> Acetaldehyde + Ammonium | cytosol | 4.3.1.7 | JJD26997_RS00120 or WP_011989439.1 or JJD26997_RS09805 or WP_002861764.1 | -
glucosamine-1-phosphate N-acetyltransferase | Acetyl-CoA + D-Glucosamine 1-phosphate -> N-Acetyl-D-glucosamine 1-phosphate + CoA + H+ | cytosol | 2.3.1.157 | 360109.1.1185_5_4.peg | -
glutamine synthetase (uaaAgld) | ATP + Ammonium + Undecaprenyl-diphospho-N-acetylmuramoyl-(N-acetylglucosamine)-L-alanyl-D-glutamyl-L-lysyl-D-alanyl-D-alanine -> ADP + H+ + phosphate + Undecaprenyl-diphospho-N-acetylmuramoyl-(N-acetylglucosamine)-L-alanyl-D-glutaminyl-L-lysyl-D-alanyl-D-alanine | cytosol | 6.3.1.2 | JJD26997_RS06090 | -
Hexadecanoyl(palmitoyl)-glycerol-3-phosphate O-acyltransferase | Glycerol 3-phosphate + fa6coa,Iso-C16:0 CoA Isohexadecanoyl-CoA <-> 1-hexadecanoyl-sn-glycerol 3-phosphate + CoA | cytosol | - | WP_011990634.1 or (JJD26997_RS07440 and JJD26997_RS07575) | -
phosphoglucosamine mutase | D-Glucosamine 1-phosphate <-> D-Glucosamine 6-phosphate | cytosol | 5.4.2.10 | 360109.1.1577_3.peg or 360109.1.1723_3.peg | -
Stearoyl-glycerol-3-phosphate O-acyltransferase | Glycerol 3-phosphate + Stearoyl-CoA (n-C18:0CoA) -> 1-octadecanoyl-sn-glycerol 3-phosphate + CoA | cytosol | - | WP_011990634.1 or (JJD26997_RS07575 and JJD26997_RS07440) | -
Tetradecanoyl-CoA(myristoyl)-glycerol-3-phosphate O-acyltransferase | Glycerol 3-phosphate + Tetradecanoyl-CoA (n-C14:0CoA) <-> 1-tetradecanoyl-sn-glycerol 3-phosphate + CoA | cytosol | - | WP_011990634.1 or (JJD26997_RS07575 and JJD26997_RS07440) | -
DTDP-4-Dehydrorhamnose 3, 5-Epimerase | dTDP-4-dehydro-6-deoxy-alpha-D-glucose(2-) -> dTDP-4-dehydro-6-deoxy-L-mannose(2-) | cytosol | 5.1.3.13 | WP_011989960.1 or JJD26997_RS03265 or WP_011989957.1 or JJD26997_RS03285 | -
UDP-N-acetylenolpyruvoylglucosamine reductase | H+ + NADPH + UDP-N-acetyl-3-O-(1-carboxyvinyl)-D-glucosamine -> NADP+ + UDP-N-acetylmuramate | cytosol | 1.1.1.158 | WP_041176666.1 or JJD26997_RS09500 | -
UDP-N-acetylmuramoyl-L-alanine synthetase | L-alanine + ATP + UDP-N-acetylmuramate -> ADP + H+ + phosphate + UDP-N-acetylmuramoyl-L-alanine | cytosol | 6.3.2.8 | JJD26997_RS03170 | -
UDP-N-acetylmuramoyl-L-alanyl-D-glutamate synthetase | ATP + D-Glutamate + UDP-N-acetylmuramoyl-L-alanine -> ADP + H+ + phosphate + UDP-N-acetylmuramoyl-L-alanyl-D-glutamate | cytosol | 6.3.2.9 | WP_011990571.1 or JJD26997_RS07035 | -
UDP-N-acetylmuramoyl-L-alanyl-D-glutamate:L-lysine ligase | ATP + L-lysine + UDP-N-acetylmuramoyl-L-alanyl-D-glutamate <-> ADP + H+ + phosphate + UDP-N-acetylmuramoyl-L-alanyl-alpha-D-glutamyl-L-lysine | cytosol | - | JJD26997_RS02395 or WP_041176530.1 | -
UDP-N-acetylmuramoyl-L-alanyl-D-glutamyl-meso-2,6-diaminopimelate synthetase | meso-2,6-Diaminoheptanedioate + ATP + UDP-N-acetylmuramoyl-L-alanyl-D-glutamate -> ADP + H+ + phosphate + UDP-N-acetylmuramoyl-L-alanyl-D-gamma-glutamyl-meso-2,6-diaminopimelate | cytosol | 6.3.2.13 | WP_011990929.1 or JJD26997_RS09270 | -
UDP-N-acetylmuramoyl-L-alanyl-D-glutamyl-meso-2,6-diaminopimeloyl-D-alanyl-D-alanine synthetase | D-Alanyl-D-alanine + ATP + UDP-N-acetylmuramoyl-L-alanyl-D-gamma-glutamyl-meso-2,6-diaminopimelate -> ADP + H+ + phosphate + UDP-N-acetylmuramoyl-L-alanyl-D-glutamyl-meso-2,6-diaminopimeloyl-D-alanyl-D-alanine | cytosol | 6.3.2.15 | - | -
phospho-N-acetylmuramoyl-pentapeptide-transferase (meso-2,6-diaminopimelate) | Undecaprenyl phosphate + UDP-N-acetylmuramoyl-L-alanyl-D-glutamyl-meso-2,6-diaminopimeloyl-D-alanyl-D-alanine -> Undecaprenyl-diphospho-N-acetylmuramoyl-L-alanyl-D-glutamyl-meso-2,6-diaminopimeloyl-D-alanyl-D-alanine + UMP | cytosol | 2.7.8.13 | JJD26997_RS07030 or WP_011990570.1 or WP_041176670.1 or JJD26997_RS00225 | -
UDP-N-acetylglucosamine-N-acetylmuramyl-(pentapeptide)pyrophosphoryl-undecaprenol N-acetylglucosamine transferase | UDP-N-acetyl-alpha-D-glucosamine(2-) + Undecaprenyl-diphospho-N-acetylmuramoyl-L-alanyl-D-glutamyl-meso-2,6-diaminopimeloyl-D-alanyl-D-alanine -> H+ + Undecaprenyl-diphospho-N-acetylmuramoyl-(N-acetylglucosamine)-L-ala-D-glu-meso-2,6-diaminopimeloyl-D-ala-D-ala + UDP | cytosol | 2.4.1.227 | WP_011989987.1 or JJD26997_RS03430 | -
glutamine synthetase (uaagmda) | ATP + Ammonium + Undecaprenyl-diphospho-N-acetylmuramoyl-(N-acetylglucosamine)-L-ala-D-glu-meso-2,6-diaminopimeloyl-D-ala-D-ala -> ADP + H+ + phosphate + Undecaprenyl-diphospho-N-acetylmuramoyl-(N-acetylglucosamine)-L-alanyl-D-glutaminyl-meso-2,6-diaminopimeloyl-D-alanyl-D-alanine | cytosol | 6.3.1.2 | JJD26997_RS06090 | -
Peptidoglycan subunit synthesis | Peptidoglycan polymer (n-1 subunits) + H+ + Undecaprenyl-diphospho-N-acetylmuramoyl-(N-acetylglucosamine)-L-ala-D-glu-meso-2,6-diaminopimeloyl-D-ala-D-ala -> Peptidoglycan polymer (n subunits) + CO2 + Undecaprenyl diphosphate | cytosol | - | JJD26997_RS06645 | -
undecaprenyl-diphosphatase | H2O + Undecaprenyl diphosphate -> H+ + phosphate + Undecaprenyl phosphate | cytosol | 3.6.1.27 | WP_011989583.1 or JJD26997_RS01000 | -
phospho-N-acetylmuramoyl-pentapeptide-transferase (gamma-glutamate) | UDP-N-acetylmuramoyl-L-alanyl-gamma-D-glutamyl-L-lysyl-D-alanyl-D-alanine + Undecaprenyl phosphate -> Undecaprenyl-diphospho-N-acetylmuramoyl-L-alanyl-gamma-D-glutamyl-L-lysyl-D-alanyl-D-alanine + UMP | cytosol | 2.7.8.13 | WP_011990570.1 or WP_041176670.1 or JJD26997_RS00225 or JJD26997_RS07030 | -
UDP-N-acetylglucosamine-N-acetylmuramyl-(pentapeptide)pyrophosphoryl-undecaprenol N-acetylglucosamine transferase | Undecaprenyl-diphospho-N-acetylmuramoyl-L-alanyl-gamma-D-glutamyl-L-lysyl-D-alanyl-D-alanine + UDP-N-acetyl-alpha-D-glucosamine(2-) -> H+ + Undecaprenyl-diphospho-N-acetylmuramoyl-(N-acetylglucosamine)-L-alanyl-gamma-D-glutamyl-L-lysyl-D-alanyl-D-alanine + UDP | cytosol | 2.4.1.227 | WP_011989987.1 or JJD26997_RS03430 | -
glutamine synthetase (uaaGgla) | ATP + Ammonium + Undecaprenyl-diphospho-N-acetylmuramoyl-(N-acetylglucosamine)-L-alanyl-gamma-D-glutamyl-L-lysyl-D-alanyl-D-alanine -> ADP + H+ + phosphate + Undecaprenyl-diphospho-N-acetylmuramoyl-(N-acetylglucosamine)-L-alanyl-D-isoglutaminyl-L-lysyl-D-alanyl-D-alanine | cytosol | 6.3.1.2 | JJD26997_RS06090 | -
Undecaprenyl diphosphate synthase | Farnesyl diphosphate + 8 Isopentenyl diphosphate -> 8 Diphosphate + Undecaprenyl diphosphate | cytosol | 2.5.1.31 | JJD26997_RS05525 | -
URFGTT | 2-Octaprenyl-6-methoxy-1,4-benzoquinone + S-Adenosyl-L-methionine -> 2-Octaprenyl-3-methyl-6-methoxy-1,4-benzoquinone + S-Adenosyl-L-homocysteine + H+ | cytosol | 2.1.1.- | 360109.1.1619_13.peg | -

Genes: JJD26997_RS02395, WP_041176530.1, WP_041176670.1, WP_011990570.1, JJD26997_RS00225, JJD26997_RS07030, JJD26997_RS00120, WP_011989439.1, JJD26997_RS09805, WP_002861764.1, 360109.1.1185_5_4.peg, JJD26997_RS06090, WP_011990634.1, JJD26997_RS07440, JJD26997_RS07575, JJD26997_RS06645, 360109.1.1577_3.peg, 360109.1.1723_3.peg, WP_011989960.1, JJD26997_RS03265, WP_011989957.1, JJD26997_RS03285, WP_011990929.1, JJD26997_RS09270, WP_011989987.1, JJD26997_RS03430, WP_011990571.1, JJD26997_RS07035, JJD26997_RS03170, WP_041176666.1, JJD26997_RS09500, WP_011989583.1, JJD26997_RS01000, JJD26997_RS05525, 360109.1.1619_13.peg